Tyrosine metabolism in Marmoricola scoriae DSM 22127
Subsystem of EMBL GEMs Marmoricola scoriae DSM 22127, a genome-scale metabolic model of Marmoricola scoriae DSM 22127. It holds 5 reactions and 3 genes.
The model file names no subsystems; reactions are grouped by the subsystem or pathway that their identifiers have in BiGG, VMH, KEGG or MetaCyc, so a group may be only a fragment of its pathway.

- 3-(4-Hydroxyphenyl)pyruvate + O2 => CO2 + Homogentisate in the cytosol. 4 Hydroxyphenylpyruvateoxygen oxidoreductase (EC 1.13.11.27), encoded by WP_091730696.1.
- O2 + Homogentisate => H+ + 4 Maleylacetoacetate in the cytosol. Homogentisateoxygen 1 2 oxidoreductase  decyclizing (EC 1.13.11.5), no gene assigned.
- 4 Maleylacetoacetate => 4 Fumarylacetoacetate in the cytosol. Maleylacetoacetate isomerase (EC 5.2.1.2), no gene assigned.
- H2O + 4 Fumarylacetoacetate => Acetoacetate + Fumarate + H+ in the cytosol. Fumarylacetoacetase (EC 3.7.1.2), encoded by WP_091725172.1.
- 2-Hydroxyhepta-2-4-dienedioate <=> 2-Oxohept-3-ene-1,7-dioate in the cytosol. 2-hydroxyhepta-2,4-diene-1,7-dioate isomerase, encoded by WP_091734263.1.

Genes: WP_091730696.1, WP_091725172.1, WP_091734263.1